L-aspartate degradation II (aerobic) in an organism or community that the file does not name
Subsystem of R_gnavus (DriesClose/Validation-PaRMMoSaHN), a genome-scale metabolic model of an organism or community that the file does not name. It holds 3 reactions and 1 gene.

reaction | equation | compartment | EC | gene rule | PMID
L-Glutamate:ammonia ligase (ADP-forming) | NH3 + ATP + L-Glutamate -> Phosphate + H+ + ADP + L-Glutamine | cytosol | 6.3.1.2 | BPNJPA_12840 | -
glutamine synthetase, putative | NH3 + ATP + Undecaprenyl-diphospho-N-acetylmuramoyl-(N-acetylglucosamine)-L-alanyl-D-glutamyl-L-lysyl-D-alanyl-D-alanine -> Phosphate + H+ + ADP + Undecaprenyl-diphospho-N-acetylmuramoyl-(N-acetylglucosamine)-L-alanyl-D-glutaminyl-L-lysyl-D-alanyl-D-alanine | cytosol | 6.3.1.2 | BPNJPA_12840 | -
glutamine synthetase, putative | NH3 + ATP + Undecaprenyl-diphospho-N-acetylmuramoyl--N-acetylglucosamine-L-ala-D-glu-meso-2-6-diaminopimeloyl-D-ala-D-ala -> Phosphate + H+ + ADP + Undecaprenyl-diphospho-N-acetylmuramoyl-(N-acetylglucosamine)-L-alanyl-D-glutaminyl-meso-2,6-diaminopimeloyl-D-alanyl-D-alanine | cytosol | 6.3.1.2 | BPNJPA_12840 | -